One subsystem of 1263758.3 (emmamglass/PATHGENN), a genome-scale metabolic model of Mycoplasmoides pneumoniae 51494: 4 reactions and 2 genes.
The model file names no subsystems; reactions are grouped by the subsystem or pathway that their identifiers have in BiGG, VMH, KEGG or MetaCyc, so a group may be only a fragment of its pathway.
Gene identifiers with a prefix, such as mdv:C5Q96_00430, appear to be sequence matches in KEGG and can belong to other species.

1. L-arogenate:2-oxoglutarate aminotransferase, EC 2.6.1.57, 2.6.1.78
   Oxaloacetate + Pretyrosine ⇌ L-Aspartate + Prephenate  (cytosol)
   Genes: mdv:C5Q96_00430

2. Prephenate Hydro-Lyase (Decarboxylating; Phenylpyruvate-Forming), EC 4.2.1.51, 4.2.1.91
   Prephenate + H+ → H2O + CO2 + Phenylpyruvate  (cytosol)

3. ANPRT, EC 2.4.2.18
   Anthranilate + PRPP → N-5-phosphoribosyl-anthranilate + PPi + H+  (cytosol)
   Genes: daa:AKL17_1428

4. Chorismate pyruvatemutase, EC 5.4.99.5
   Chorismate → Prephenate  (cytosol)

Genes: mdv:C5Q96_00430, daa:AKL17_1428

Subsystem: Phenylalanine, tyrosine and tryptophan biosynthesis